Cardiolipin Biosynthesis CL(a-13:0/a-17:0/18:0/23:0) (SMP0545873)

Organism: Bos taurus
Category: Metabolite Pathway / Metabolic
Propagated by homology from SMP0366036

Reactions among these elements:
1. Dihydroxyacetone phosphate + NADH => Glycerol 3-phosphate + NAD; catalyst: Glycerol-3-phosphate dehydrogenase [NAD(+)], cytoplasmic (GPD1)
2. Anteisotridecanoyl-CoA + Glycerol 3-phosphate => Coenzyme A + LysoPA(a-13:0/0:0); catalyst: Glycerol-3-phosphate acyltransferase
3. LysoPA(a-13:0/0:0) + Anteisoheptadecanoyl-CoA => PA(a-13:0/a-17:0) + Coenzyme A; catalyst: 1-Acyl-sn-glycerol-3-phosphate acyltransferase epsilon
4. Cytidine triphosphate + PA(a-13:0/a-17:0) => Pyrophosphate + CDP-DG(a-13:0/a-17:0); catalyst: Phosphatidate cytidylyltransferase 2
5. CDP-DG(a-13:0/a-17:0) + Glycerol 3-phosphate => PGP(a-13:0/a-17:0) + Cytidine monophosphate; catalyst: CDP-diacylglycerol--glycerol-3-phosphate 3-phosphatidyltransferase, mitochondrial

Proteins:
Glycerol-3-phosphate dehydrogenase [NAD(+)], cytoplasmic (GPD1, Q5EA88); Glycerol-3-phosphate dehydrogenase [NAD(+)], cytoplasmic (GPD1, Q2HJE6); Phosphatidate cytidylyltransferase 2 (CDS2, A0JNC1); CDP-diacylglycerol--glycerol-3-phosphate 3-phosphatidyltransferase, mitochondrial (PGS1, Q2KJ28); Glycerol-3-phosphate acyltransferase; 1-Acyl-sn-glycerol-3-phosphate acyltransferase epsilon; Phosphatidylglycerophosphatase and protein-tyrosine phosphatase 1; Cardiolipin synthase

Genes in the diagram:
GPAM, AGPAT4, PTPMT1, CRLS1

Metabolites:
Anteisoheptadecanoyl-CoA; Anteisotridecanoyl-CoA; CDP-DG(a-13:0/a-17:0); Coenzyme A; Cytidine monophosphate; Cytidine triphosphate; Dihydroxyacetone phosphate; Glycerol 3-phosphate; Hydrogen Ion; LysoPA(a-13:0/0:0); NAD; NADH; PA(a-13:0/a-17:0); PG(16:0/16:0); PGP(a-13:0/a-17:0); Phosphate; Pyrophosphate; Water

Description:
Cardiolipin (CL) is an important component of the inner mitochondrial membrane where it constitutes about 20% of the total lipid composition. It is essential for the optimal function of numerous enzymes that are involved in mitochondrial energy metabolism (Wikipedia). Cardiolipin biosynthesis occurs mainly in the mitochondria, but there also exists an alternative synthesis route for CDP-diacylglycerol that takes place in the endoplasmic reticulum. This second route may supplement this pathway. All membrane-localized enzymes are coloured dark green in the image. First, dihydroxyacetone phosphate (or glycerone phosphate) from glycolysis is used by the cytosolic enzyme glycerol-3-phosphate dehydrogenase [NAD(+)] to synthesize sn-glycerol 3-phosphate. Second, the mitochondrial outer membrane enzyme glycerol-3-phosphate acyltransferase esterifies an acyl-group to the sn-1 position of sn-glycerol 3-phosphate to form 1-acyl-sn-glycerol 3-phosphate (lysophosphatidic acid or LPA). Third, the enzyme 1-acyl-sn-glycerol-3-phosphate acyltransferase converts LPA into phosphatidic acid (PA or 1,2-diacyl-sn-glycerol 3-phosphate) by esterifying an acyl-group to the sn-2 position of the glycerol backbone. PA is then transferred to the inner mitochondrial membrane to continue cardiolipin synthesis. Fourth, magnesium-dependent phosphatidate cytidylyltransferase catalyzes the conversion of PA into CDP-diacylglycerol. Fifth, CDP-diacylglycerol--glycerol-3-phosphate 3-phosphatidyltransferase synthesizes phosphatidylglycerophosphate (PGP). Sixth, phosphatidylglycerophosphatase and protein-tyrosine phosphatase dephosphorylates PGP to form phosphatidylglycerol (PG). Last, cardiolipin synthase catalyzes the synthesis of cardiolipin by transferring a phosphatidyl group from a second CDP-diacylglycerol to PG. It requires a divalent metal cation cofactor.

References:
PMID 16305752, PMID 16276094, PMID 19393038